Astrocyte with PAP GSMM (SchroederLabWSU/ecMMU1868-TPS): Exchange/demand reaction (part 2 of 2)
Organism: Mus musculus
1785 reactions.

Boundary reactions, extracellular, leaves the system: Flavin Mononucleotide; Formyl-N-Acetyl-5-Methoxykynurenamine; Folate; Formate; N-Formimidoyl-L-Glutamate; D-Fructose; Iii3Fuc-Nlc6Cer; Lea Glycolipid; L-Fucose; (Gal)2 (GalNac)1 (Glc)1 (GlcNac)1 (LFuc)2 (Cer)1; Iv3-A-Neuac,Iii3-A-Fuc-Nlc4Cer; Iv3-A-Neu5Ac,Iii4-A-Fuc-Lc4Cer; Ley Glycolipid; V3Fuc,Iii3Fuc-Nlc6Cer; (Gal)4 (Glc)1 (GlcNac)3 (LFuc)3 (Cer)1; (Gal)3 (Glc)1 (GlcNac)2 (LFuc)3 (Cer)1; Leb Glycolipid; Lacto-N-Fucopentaosyl Iii Ceramide; (Gal)3 (Glc)1 (GlcNac)1 (LFuc)2 (Cer)1; Fucosyl Galactosylgloboside; Fumarate; fluvastatin; des-isopropyl-dihydro-fluvastatin-tetranor; des-isopropyl-dihydro-fluvastatin-tetranor-glucuronide; D-Glucose 1-Phosphate; Glycerophosphocholine; D-Galactose; Gal-GlcNac-Gal Globoside; D-Galactosamine; (Gal)3 (Glc)1 (GlcNac)1 (LFuc)1 (Cer)1; (Gal)4 (Glc)1 (GlcNac)2 (LFuc)1 (Cer)1; (Gal)6 (Glc)1 (GlcNac)3 (LFuc)2 (Cer)1; Gal-Gal-Gal-Gal-Gal-Glc-Cer; D-Galactosyl-N-Acylsphingosine; Galactitol; D-Glucosamine; Globoside; Glycocholic acid 3-sulfate; Glycochenodeoxycholic acid 3-sulfate; Glycocholate; N-Acetylneuraminosyl-D-Galactosyl-N-Acetyl-D-Galactosaminyl-(N-Acetylneuraminosyl)-D-Galactosyl-D-Glucosylceramide Dianion; Gd1Beta; Gd1C; GalNac-Beta1->4(Neuac-Alpha2->8Neuac2->3)Gal-Beta1->4Glc-Beta1->1'Cer; Gd3; Glycodeoxycholic acid 3-sulfate; Guanosine-5'-Diphosphate; glucuronide-conjugate of 3-methoxy-acetaminophen; D-Gluconate; D-Glucarate; D-Glucuronate; Beta Glucan-Glycocholate Complex; L-Glutamine; Glutaminyl-Asparaginyl-Glutamine; Glutaminyl-Histidyl-Histidine; Glutaminyl-Histidyl-Lysine; Glutaminyl-Lysyl-Lysine; Glutaminyl-Lysyl-Tryptophan; Glutaminyl-Prolyl-Glutamate; Glutaminyl-Tryptophanyl-Glutamate; Glutaminyl-Tyrosyl-Leucine; Beta Glucan-Taurocholic Acid Complex; Beta Glucan-Taurodeoxycholic Acid Complex; L-Glutamate; 5-L-Glutamyl-L-Alanine; Glutaminyl-Arginyl-Leucine; Glutaminyl-Asparaginyl-Leucine; Gamma-L-Glutamyl-L-Cysteine; Glutamyl-Glutamate; Glutamyl-Isoleucyl-Lysine; Glutamyl-Leucine; Glutamyl-Methionine; Glutamyl-Methioninyl-Histidine; D-Glucosyl-N-Acylsphingosine; Glutaconate; Glutamyl-Threonine; Glutamyl-Threonyl-Lysine; Glutamyl-Tryptophanyl-Alanine; Glyoxylate; Glycine; D-Glyceraldehyde; Glycine Betaine; Glycerol 2-Phosphate; Glycerol 3-Phosphate; D-Glycerate; (S)-Glycerate; Glycerol; Glycolate; Glycyl-Glycine; Glycogen, Structure 2 (Glycogenin-1,6-{7[1,4-Glc], 4[1,4-Glc]}); Glycogen, Structure 4 (Glycogenin-1,6-{2[1,4-Glc], [1,4-Glc]}); Glycogen, Structure 5 (Glycogenin-2[1,4-Glc]); Glycyl-Histidyl-Asparagine; Glycyl-Histidyl-Lysine; Glycylleucine; Glycyl-Lysyl-Cysteine; Glycyl-Lysyl-Phenylalanine; Glycyl-Phenylalanine; Glycylproline; Glycylsarcosine; Glycyl-Tyrosyl-Lysine; Glycyl-Valyl-Histidine; Gliclazide; Alpha-N-Acetylneuraminosyl-(2->3)-Beta-D-Galactosyl-(1->4)-Beta-D-Glucosylceramide; Guanosine-5'-Monophosphate; GlcNac-Alpha-1,4-Core 1; GlcNac-Alpha-1,4-Core 2; Gp1C; Gp1C Alpha; Glycophosphatidylinositol (Gpi) Signal Sequence (C-Terminal Peptide); Gq1B; Gq1Balpha; Guanosine; Gt1A; glucuronide-thiomethyl-acetaminophen conjugate; Glutathione Disulfide (Oxidized Glutathione); Reduced Glutathione; Guanosine-5'-Triphosphate; Guanine; Guanidinoacetic Acid; Glycoursodeoxycholic acid 3-sulfate; Gums; Guar Gum-Deoxyxholic Acid Complex; Guar Gum-Glycocholate Complex; Guar Gum-Taurocholic Acid Complex; Carbonic Acid; Hydrogen Peroxide; 3-Hydroxy-L-Kynurenine; Hyaluronan; Hyaluronan Biosynthesis, Precursor 1; Hyocholic acid-24glucuronide, HCA-24G; Hyocholic acid-6glucuronide, HCA-6G; Bicarbonate; Umbelliferone; L-Homocysteine; Hyodeoxycholic acid-24glucuronide, HDCA-24G; Hyodeoxycholic acid-6glucuronide, HDCA-6G; Hexadecanoate (N-C16:0); Hexadecenoate (N-C16:1); Palmitoleoyl-Carnitine; Trans-Hexadec-2-Enoyl Carnitine; High Density Lipoprotein; Heptadecanoyl Thanolamide (C17:0); 4-Hydroxyestradiol; Cerotic Acid; Hexadecenoyl Ethanolamide, C16:1-Ethanolamide (Delta 9); Hexadecanediocacid; (Z,Z,Z)-7,10,13-Hexadecatrienoic Acid; Hexanoyl-Glycine; Homogentisate.
Boundary reactions, extracellular, leaves the system: Histidyl-Arginyl-Cysteine; Histidyl-Arginyl-Serine; Histidyl-Aspartate; Histidyl-Cystyl-Cysteine; Histidyl-Glutaminyl-Alanine; Histidyl-Glutamate; Histidyl-Glutamyl-Glutamine; Histidyl-Lysyl-Lysine; Histidyl-Histidyl-Lysine; Histidyl-Lysyl-Alanine; Histidyl-Lysyl-Glutamate; Histidyl-Lysyl-Isoleucine; Histidyl-Lysyl-Threonine; Histidyl-Lysyl-Valine; Histidyl-Methionine; Histidyl-Methionyl-Glutamine; Histidyl-Phenylalanyl-Arginine; Histidyl-Prolyl-Lysine; Histamine; Histidyl-Tryptophanyl-Histidine; Homocarnosine; Homocitrulline; Hydroxy Nifedipine; L-Homoserine; Homovanillate; Margaric Acid; Trans-Delta-2-Heptadecanoic Acid; 4 Hydroxy Retinoic Acid; Heparan Sulfate Proteoglycan; 6 Alpha Hydroxy Taxol/ 6 Alpha Hydroxy Paclitaxel; Hexanoate (N-C6:0); Hypoxanthine; Hexanoyl Coenzyme A (N-C6:0Coenzyme A); Hyocholic acid; gamma-Muricholate; Hypotaurine; Iodide; ibuprofen-R; ibuprofen-S; ibuprofen acyl glucuronide; Isochenodeoxycholic acid; 3beta,7alpha-Dihydroxy-5beta-cholanic acid; Isocitric Acid; Intermediate Density Lipoprotein; L-Iduronate; Inosine-5'-Diphosphate; Isoleucyl-Arginyl-Isoleucine; Isoleucyl-Asparaginyl-Histidine; Isolecyl-Aspartate; Isolecyl-Glutaminyl-Glutamate; Isolecyl-Glycyl-Arginine; Isolecyl-Prolyl-Lysine; Isolecyl-Seryl-Arginine; Isolecyl-Tryptophanyl-Tyrosine; Imidazol-4-Ylacetate; Inosine-5'-Monophosphate; Indole-3-Acetate; Myo-Inositol; Inosine; Isochenodeoxycholic acid; 3beta,7alpha,12alpha-Trihydroxy-5beta-cholanic acid; 3'-hydroxy-iso-delta-4',5'-hydroxy acid form of lovastatin; Isomaltose, Brachiose; Itaconic Acid; Iinosine-5'-Triphosphate; Isovaleryl Carnitine; 2-Keto-3-Deoxy-D-Glycero-D-Galactononic Acid; Keratan Sulfate I, Degradation Product 1; Keratan Sulfate I; Keratan Sulfate Ii (Core 2-Linked); Keratan Sulfate Ii (Core 4-Linked); Kynurenic Acid; (S)-Lactate; Lanosterol; Lithocholic acid-24glucuronide, CDCA-24G; Lithocholic acid-3glucuronide, CDCA-3G; Lithocholic acid 3-sulfate; Lactose; Low Density Lipoprotein; Leucyl-Alanyl-Arginine; Leucyl-Asparaginyl-Aspartate; Leucyl-Aspartyl-Lysine; Leucyl-Glycine; Leukotriene A4; Leukotriene B4; W-Carboxy Leukotriene B4; W-Hydroxyl Leukotriene B4; Leukotriene C4; Leukotriene D4; Leukotriene E4; Leukotriene F4; Leucylleucine; Leucyl-Leucyl-Tryptophan; Leucyl-Proline; Leucyl-Prolyl-Arginine; Leucyl-Seryl-Tryptophan; Leucyl-Tryptophan; Leucyl-Tryptophanyl-Arginine; Leucyl-Tyrosyl-Tyrosine; Leucyl-Valine; Lignocerate; Limonene; Linoleoyl Ethanolamide; Lipoate; Linoelaidic Acid (All Trans C18:2); 6Z,9Z-Octadecadienoylcarnitine; Linoleate; Linoleyl Carnitine; Alpha-Linolenate; Gamma-Linolenate; Lipoamide; Losartan-E3174/ losartan-M6; Losartan-N1-glucuronide; Losartan; Losartan-M1; Losartan-M2; Losartan-M4 (glucuronide derivative); Losartan-M5; Losartan-N2-glucuronide / Losartan-M7; lovastatin lactone form; lovastatin-hydroxyacid form; Lysyl-Arginyl-Leucine; Lysyl-Cysteinyl-Histidine; Lysyl-Glutaminyl-Phenylalanine; Lysyl-Glutamyl-Glutamate; Lysyl-Lysyl-Lysine; Lysyl-Phenylalanyl-Isoleucine; Lysyl-Tryptophanyl-Arginine; Lysyl-Tyrosyl-Isoleucine; Lysyl-Valyl-Phenylalanine; Lysyl-Valyl-Tryptophan; M3Gacpail Prot Heparan Sulfate; Monoacylglycerol 2; 1-Arachidonoyl Glycerol; 1-Linoleoylglycerol; 1-Oleoylglycerol; 1-Palmitoylglycerol; 1-Stearoylglycerol; (S)-Malate; Malonyl Coenzyme A; Maltose; Maltoheptaose; Maltohexaose; Maltopentaose; Maltotriose; Maltotetraose; D-Mannose; Midazolam; Midazolam-glucuronide; Melatonin; ({[(mannosyl),(phosphoethanolaminyl)]-dimannosyl},{phosphoethanolaminyl})-mannosyl-glucosaminyl-acylphosphatidylinositol-Protein (M4B); Methanol; Metanephrine.
Boundary reactions, extracellular, leaves the system: acetaminophen-mercapturate-conjugate/N-acetyl-cysteine-acetaminophen; 3-Mercaptolactate-Cysteine Disulfide; Methionyl-Arginyl-Leucine; Methionyl-Asparaginyl-Tyrosine; Methionyl-Glutaminyl-Tyrosine; Methionyl-Glycyl-Arginine; Methionyl-Histidyl-Lysine; Methyl-Succinate; Methionyl-Methionyl-Isoleucine; Methionyl-Phenylalanyl-Arginine; Methionyl-Tryptophanyl-Phenylalanine; (R)-Mevalonate; Methyl-hydroxy-gliclazide; N(Tele)-Methylhistaminium; 1D-Myo-Inositol 1-Phosphate; 5,10-Methylenetetrahydrofolate; Methylammonium; Menaquinone-10; Menaquinone-11; Menaquinone-7; Menaquinone-8; Menaquinone-9; Methylglyoxal; Mevalonate-Lactone; N-Acetyl-Beta-D-Glucosaminyl-1,2-Alpha-D-Mannosyl-1,3-(N-Acetyl-Beta-D-Glucosaminyl-1,2-Alpha-D-Mannosyl-1,6)-(N-Acetyl-Beta-D-Glucosaminyl-1,4)-Beta-D-Mannosyl-1,4-N-Acetyl-Beta-D-Glucosaminyl-R; ((N-Acetyl-D-Glucosaminyl)5-(Alpha-D-Mannosyl)2-Beta-D-Mannosyl-Diacetylchitobiosyl)-L-Asparagine (Protein); N(8)-Acetylspermidine; Nicotinate; N-Acetylvanilalanine; Nicotinamide Adenine Dinucleotide; Nicotinamide Adenine Dinucleotide Phosphate; Nicotinamide; N-desmethyl-rosuvastatin; Nifedipine; acid metabolite of nifedipine; lactone form of nifedipine; Nitropyridine metabolite of nifedipine; hydroxy metabolite of nifedipine; Nicotinate D-Ribonucleotide; Nifedipine; Nitrite; Nitric Oxide; L-Normetanephrine; Naphthalene; Norepinephrine; Sulfate Derivative Of Norepinephrine; Nervonic Acid; N-(Omega)-Hydroxyarginine; Superoxide; 9-O-Acetylated Gd3; 9-O-Acetylated Gt3; Octadecanoate (N-C18:0); Octadecenoate (N-C18:1); Octanoate (N-C8:0); L-Oleoylcarnitine; Hydroxide Ion; Oleoyl Ethanolamide; Omeprazole; Naphthalene Epoxide; D-Ornithine; Ornithine; Orotidine 5'-Phosphate; Orotate; Oxalate; oxypurinol-1-riboside; oxypurinol-7-riboside; oxypurinol; Phosphatidate; Phenylacetate; 1-Alkyl 2-Acteylglycerol 3-Phosphocholine; 1-Arachidonoylglycerophosphoinositol; 1-Palmitoylglycerophosphoinositol; 1-Stearoylglycerophosphoinositol; Pantetheine 4-Phosphate; 2-Linoleoylglycerophosphocholine; 2-Oleoylglycerophosphocholine; 2-Palmitoylglycerophosphocholine; 2-Stearoylglycerophosphocholine; Phosphatidylcholine; 1-Arachidonoyl-Glycero-3-Phosphocholine; 1-Docosahexaenoylglycerophosphocholine; 1-Eicosadienoylglycerophosphocholine (Delta 11,14); 1-Eicosatrienoylglycerophosphocholine (Delta 11, 14, 17); 1-Heptadecanoylglycerophosphocholine; 1-Linoleoylglycerophosphocholine (Delta 9,12); 1-Myristoylglycerophosphocholine; 1-Octadeca-Trienoylglycerophosphocholine, Sn1-Lpc (18:3, Delta 6, 9, 12); 1-Octadeca-Trienoylglycerophosphocholine, Sn1-Lpc (18:3, Delta 9, 12, 15); 1-Nonadecanoylglycerophosphocholine, Sn1-Lpc (19:0); 1-Eicosenoylglycerophosphocholine (Delta 11) ,Sn1-Lpc (20:1); 1-Dihomo-Linolenoylglycerophosphocholine (20:3, Delta 8, 11, 14), Lysopc A C20:3; 1-Eicosatetraenoylglycerophosphocholine (Delta 8, 11, 14, 17), Sn1-Lpc (20:4); 1-Eicosapentenoylglycerophosphocholine (Delta 5, 8, 11, 14, 17), Sn1-Lpc (20:5); 1-Docosatetraenoylglycerophosphocholine (Delta 7, 10, 13, 16), Sn1-Lpc (22:4); 1-Docosapentenoylglycerophosphocholine (Delta 4, 7, 10, 13, 16), Sn1-Lpc (22:5)-W6; 1-Docosapentenoylglycerophosphocholine (Delta 7, 10, 13, 16, 19), Sn1-Lpc (22:5)-W3; 1-Docosahexenoylglycerophosphocholine (Delta 4, 7, 10, 13, 16, 19), Sn1-Lpc (22:6); 1-Lignocericylglycerophosphocholine (24:0), Lysopc A C24; Lysopc A C26:1 (Delta 5); Lysopc A C28:1 (Delta 5); Lysopc A C28:0; Lysophosphatidylcholine pool, average acyl composition; 1-Oleoylglycerophosphocholine (Delta 9); 1-Palmitoylglycerophosphocholine; 1-Palmitoleoylglycerophosphocholine (Delta 9); 1-Stearoylglycerophosphocholine; Erythro-5-Hydroxy-L-Lysine; Phosphocreatine; P-Cresol; O-Propanoylcarnitine; P-Cresol Sulfate; 1-Didecanoylglycerophosphoethanolamine (C12:0 Pe); 1-Tridecanoylglycerophosphoethanolamine (C13:0 Pe); 1-Myristoylglycerophosphoethanolamine (C14:0 Pe); 1-Pentadecanoylglycerophosphoethanolamine (C15:0 Pe); 1-Hexadecenoylglycerophosphoethanolamine (C16:1 Pe, Delta 9); 1-Heptadecanoylglycerophosphoethanolamine (C17:0 Pe); 1-Eicosatrienoylglycerophosphoethanolamine (Delta 11, 14, 17), Lpe (20:3); 1-Docosatetraenoyglycerophosphoethanolamine (22:4, Delta 7, 10, 13, 16); 1-Docosahexenoylglyceroethanolamine (Delta 4, 7, 10, 13, 16, 19), Lpe (22:6); 2-Linoleoylglycerophosphoethanolamine; Phosphatidylethanolamine; 1-Arachidonoyl-Sn-Glycero-3-Phosphoethanolamine; Pectin; Pectin-Deoxycholic Acid Complex; Pectin-Glycocholate Complex; Pectin-Taurocholic Acid Complex; 1-Dihomo-Linolenoylglycerophosphoethanolamine (20:3, Delta 8, 11, 14); 1-Linoleoylglycerophosphoethanolamine (Delta 9,12); Pentadecanoyl Thanolamide (C15:0); 1-Oleoylglycerophosphoethanolamine (Delta 9); Phosphoenolpyruvate; 1-Palmitoylglycerophosphoethanolamine; Peptidyl-L-Lysine; Perillyl Alcohol; 1-Stearoylglycerophosphoethanolamine; Phosphatidylglycerol; Phenylacetylglycine; (2S)-4-Carbamoyl-2-(2-Phenylacetamido)Butanoate; Phenylacetylglycine; Phenylalanyl-Asparaginyl-Methionine; Phenylalanyl-Aspartate; Phenylalanyl-Glutaminyl-Phenylalanine; Phenylalanyl-Leucine; Phenylalanyl-Leucyl-Aspartate; Phenylalanyl-Leucyl-Histidine; Phenylalanyl-Lysyl-Alanine; Phenylalanyl-Lysyl-Proline; Protoheme; Phenylalanyl-Phenylalanine.
Boundary reactions, extracellular, leaves the system: Phenylalanyl-Phenylalaninyl-Asparagine; Phenylalanyl-Phenylalaninyl-Threonine; Phenylalanyl-Prolyl-Arginine; Phenylalanyl-Seryl-Tryptophan; Phenylalanyl-Threonyl-Lysine; Phenylalanyl-Tryptophanyl-Leucine; Phenylalanyl-Tyrosine; Phenylalanyl-Tyrosinyl-Glutamine; Phenylalanyl-Tyrosinyl-Lysine; Phenyllactate; Phylloquinone; Keto-Phenylpyruvate; Phytanate; Palmitoylethanolamide; L-Palmitoylcarnitine; Propionate; Porphobilinogen; Diphosphate; Propionyl-Glycine; Protoporphyrin; Pregnenolone; Pregnenolone Sulfate; Progesterone; Pristanic Acid; L-Proline; Prolyl-Arginyl-Aspartate; Prolyl-Arginyl-Cysteine; Prolyl-Asparaginyl-Cysteine; Prolyl-Cysteine; des-isoproylpropionic-acid-fluvastatin; Prolyl-Glutaminyl-Proline; Prolyl-Glutamatsyl-Lysine; L-Prolinylglycine; Prolyl-Histidine; Prolyl-Histidyl-Tyrosine; Prolyl-Leucyl-Arginine; Prolyl-Lysyl-Proline; Prolyl-Phenylalanine; Prolyl-Prolyl-Arginine; Prolyl-Prolyl-Proline; Prostaglandin D2; Prostaglandin E1; Prostaglandin E2; Prostaglandin F2Alpha; Prostaglandin H2; Prostaglandin I2; Prolyl-Tryptophanyl-Lysine; Prolyl-Tryptophanyl-Threonine; Prolyl-Valyl-Glutamine; 5-Phospho-Alpha-D-Ribose 1-Diphosphate; Phosphatidylserine; O-Phospho-L-Serine; Psyllium; Psillium-Glycocholic Acid Complex; Psyllium-Taurocholic Acid Complex; Psyllium-Taurodeoxycholic Acid Complex; Pentadecanoic Acid; Putrescine; Pantetheine; pitavastatin; pitavastatin-lactone; pitavastatin-M13; pitavastatin-M3; pravastatin; pravastatin glucuronide; Pyridoxamine; Pyridoxal 5-Phosphate; Pyridoxal; Pyruvate; Ubiquinone-10; Ubiquinol-10; Quinolinic Acid; D-Ribulose; D-Ribitol; Fatty Acid Retinol; Retinal; 9-Cis-Retinol; 11-Cis-Retinol; Retinol; Retinoyl Glucuronide; D-Ribose; rosuvastatin; rosuvastatin-5S-lactone; Pa6; De-Fuc Form Of Pa6 (Wo Peptide Linkage); De-Fuc Form Of Pa6; sulphate-conjugate-3-methoxy-acetaminophen; Sialyl-Tn Antigen; L-Saccharopinate; Sarcosine; D-Sorbitol; Sebacicacid; L-Serine; Seryl-Arginyl-Alanine; Seryl-Arginyl-Tryptophan; Seryl-Cysteinyl-Arginine; Seryl-Glycyl-Glutamate; Seryl-Lysyl-Histidine; Seryl-Phenylalanyl-Lysine; Seryl-Tryptophanyl-Histidine; (S)-3-Sulfonatolactate; S-Sulfo-L-Cysteine; simvastatin lactone form; simvastatin dihydroxy acid form; Sulfite; Sphingosylphosphorylcholine; (2S,3R)-2-Azaniumyl-3-Hydroxyoctadecyl Phosphate; Sphinganine; Sphingosine; Sm (D18:0/24:1), Sphingomyelin; Sm (D18:1/14:0), Sphingomyelin; Sm (D18:1/15:0), Sphingomyelin; Sm (D18:1/16:1), Sphingomyelin; Sm (D18:1/16:0), Sphingomyelin; Sm (D18:1/17:0), Sphingomyelin; Sm (D18:1/18:1), Sphingomyelin; Sm (D18:1/18:0), Sphingomyelin; Sm (D18:1/20:1), Sphingomyelin; Sm (D18:1/20:0), Sphingomyelin; Sm (D18:1/21:0), Sphingomyelin; Sm (D18:1/22:1), Sphingomyelin; Sm (D18:1/22:0), Sphingomyelin; Sm (D18:1/23:0), Sphingomyelin; Sm (D18:0/24:0), Sphingomyelin; Sm (D18:0/25:0), Sphingomyelin; Sphingomyelin; Sphingosine 1-Phosphate; Spermidine; Spermine; Squalene; Serotonin; sulphate-conjugate of thiomethyl-acetaminophen; O-Octadecanoyl-R-Carnitine; Stearoyl Ethanolamide; Starch, Structure 1 (1,6-{7[1,4-Glc], 4[1,4-Glc]}); Starch, Structure 2 (1,6-{2[1,4-Glc], [1,4-Glc]}); Stearidonic Acid C18:4, N-3; Suberic Acid; Suberyl-Glycine; Succinylacetone; Succinate; Sucrose; Succinic Semialdehyde; sulphate-conjugate-acetaminophen; Tacrolimus; D-Tagatose; Triglyceride; Taurine; taurine conjugate of S-ibuprofen; Paclitaxel.
Boundary reactions, extracellular, leaves the system: Taurocholic acid 3-sulfate; Taurochenodeoxycholic acid 3-sulfate; Taurocholic acid; Thiocyanate; Taurodeoxycholic acid 3-sulfate; Taurochenodeoxycholate; Taurodeoxycholic Acid; Tetradecadienoyl Carnitine; Cia-5,8, Tetradecadienoic Acid; C14:0-Ethanolamide, Tetradecanoyl Ethanolamide; Tetradecenoyl Carnitine; 6Z,9Z,12Z,15Z,18Z,21Z-Tetracosahexaenoic Acid; 9Z,12Z,15Z,18Z,21Z-Tetracosapentaenoic Acid; 6Z,9Z,12Z,15Z,18Z-Tetracosapentaenoic Acid; 9Z,12Z,15Z,18Z-Tetracosatetraenoic Acid; 5,6,7,8-Tetrahydrobiopterin; 3Alpha,7Alpha,12Alpha-Trihydroxy-5Beta-Cholestanoate; 7Z,10Z-Hexadecadienoic Acid; 5,6,7,8-Tetrahydrofolate; Thiamin Monophosphate; Thiamine-Triphosphate; Threonyl-Arginyl-Tyrosine; Threonyl-Asparaginyl-Tyrosine; threo-isomer of fluvastain; Threonyl-Glutaminyl-Glutamate; Threonyl-Glutaminyl-Tyrosine; Threonyl-Histidinyl-Histidine; Threonyl-Isoleucyl-Arginine; Threonyl-Methionyl-Arginine; L-Threonate; Threonyl-Phenylalanyl-Arginine; Threonyl-Seryl-Arginine; Threonyl-Threonyl-Arginine; Threonyl-Tyrosyl-Methionine; Thymine; Thymidine; Taurohyocholic acid; N-(3alpha,6alpha,7alpha-Trihydroxy-5beta-cholan-24-oyl)taurine; L-Thyroxine; Tiglyl Glycine; trans-lactone-fluvastatin; Torasemide; Torasemide-M1; Torasemide-M3; Torasemide-M5; N6,N6,N6-Trimethyl-L-Lysine; Timnodonic Acid C20:5, N-3; Tolbutamide; Trehalose; Tridecanoyl Thanolamide (C13:0); 3,3,5-Triiodo-L-Thyronine; Triiodothyronine Sulfate; triol metabolite of pravastatin; Tryptophanyl-Alanyl-Proline; Tryptophanyl-Arginyl-Alanine; Tryptophanyl-Aspartyl-Aspartate; Tryptophanyl-Glutaminyl-Glutamine; Tryptophanyl-Glutamyl-Glycine; Tryptophanyl-Glutamyl-Leucine; Tryptophanyl-Glutamyl-Proline; Tryptophanyl-Glutamyl-Tyrosine; Tryptophanyl-Glycyl-Aspartate; Tryptophanyl-Glycyl-Leucine; Tryptophanyl-Glycyl-Phenylalanine; Tryptophanyl-Glycyl-Valine; Tryptophanyl-Histidyl-Methionine; Tryptophanyl-Isoleucyl-Lysine; Tryptophanyl-Isoleucyl-Tryptophan; Tryptophanyl-Leucyl-Valine; Tryptophanyl-Lysine; Tryptophanyl-Methionyl-Arginine; Tryptophanyl-Methionyl-Valine; Tryptophanyl-Phenylalanine; Tryptophanyl-Prolyl-Glycine; Tryptophanyl-Prolyl-Leucine; Tryptophanyl-Prolyl-Valine; Tryptophanyl-Seryl-Tyrosine; Tryptophanyl-Threonyl-Glutamate; Tryptophanyl-Threonyl-Isoleucine; Tryptophanyl-Threonyl-Tyrosine; Tryptophanyl-Tyrosyl-Glutamine; Tryptophanyl-Tyrosyl-Tyrosine; Tryptophanyl-Valyl-Aspartate; Tryptamine; thiomethyl-sulphoxide-acetaminophen-glucuronide; thiomethyl-sulphoxide-acetaminophen-sulphate; Testosterone; Testosterone 3-Glucosiduronic Acid; Testosterone Sulfate; Thiosulfate; Tetradecanoic Acid; 9E-Tetradecenoic Acid (N-C14:1); Tetradecenoylcarnitine(5); Tauroursodeoxycholic acid 3-sulfate; Thromboxane A2; Thromboxane B2; Tyramine; Tyramine O-Sulfate; L-Tyrosine; Tyrosyl-Alanine; Tyrosyl-Alaninyl-Phenylalanine; Tyrosyl-Arginyl-Glutamate; Tyrosyl-Arginyl-Serine; Tyrosyl-Aspartyl-Arginine; Tyrosyl-Cysteinyl-Glycine; Tyrosyl-Cysteinyl-Threonine; Tyrosyl-Glutamate; Tyrosyl-Leucyl-Arginine; Tyrosyl-Phenylalanyl-Tyrosine; Tyrosyl-Threonine; Tyrosyl-Tryptophanyl-Phenylalanine; Tyrosyl-Tyrosine; Tyrosyl-Valyl-Methionine; Ursocholic acid; 3alpha,7beta,12alpha-Trihydroxy-5beta-cholan-24-oic acid; 3alpha,7beta,12alpha-Trihydroxy-5beta-cholanic acid; 7beta-Hydroxyisocholic acid; 7-Epicholic acid; Ursodeoxycholic acid 3-sulfate; Uridine Diphosphate; Uridine-5'-Diphosphate-Glucose; Uridine-5'-Diphosphate-D-Galactose; Uridine-5'-Diphosphate-Glucuronate; Uridine-5'-Monophosphate; Uracil; Urate; Urocanate; Urea; Uridine; Uridine-5'-TrIphosphate; Vaccenic Acid; Valyl-Arginyl-Glycine; Valyl-Histidyl-Asparagine; Valyl-Leucyl-Phenylalanine; Valyl-Lysyl-Tyrosine; Valyl-Phenylalanyl-Arginine; Valyl-Prolyl-Tryptophan; Valyl-Seryl-Arginine; Valyl-Tryptophanyl-Phenylalanine; Valyl-Tryptophanyl-Valine; Valyl-Valine; Vanil-Lactate; Calciol; W-Hydroxyl Arachidonic Acid; Omega Hydroxy Dodecanoate (N-C12:0); Omega Hydroxy Hexadecanoate (N-C16:0); W Hydroxy Testosterone; Omega Hydroxy Tetradecanoate (N-C14:0); Xanthine; Xanthylic Acid; (24S)-24-Hydroxycholesterol; 25-Hydroxycholesterol; 27-Hydroxycholesterol; 5Beta-Cholestane-3Alpha,7Alpha,26-Triol; 7Alpha-Hydroxycholest-4-En-3-One.
Boundary reactions, extracellular, leaves the system: 7Alpha,12Alpha-Dihydroxycholest-4-En-3-One; 1-Vaccenoyl-Cholesterol, Cholesterol-Ester (18:1, Delta 11); 1-Linoleoyl-Cholesterol, Cholesterol-Ester (18:2, Delta 9, 12); 1-Gamma-Linolenoyl-Cholesterol, Cholesterol-Ester (18:3, Delta 6, 9, 12); Cholesteryl Arachidonate, Cholesterol-Ester (20:4, Delta 5,8,11,14); 1-Timnodnoyl-Cholesterol, Cholesterol-Ester (20:5, Delta 5,8,11,14,17); Cholesteryl Docosahexanoate, Cholesterol-Ester (22:6, Delta 4,7,10,13,16,19); (24S)-7Alpha,24-Dihydroxycholesterol; 7Alpha,25-Dihydroxycholesterol; 7Alpha,27-Dihydroxycholesterol; Xanthosine; Aldehydo-D-Xylose; Xylitol; D-Xylulose; L-Xylulose; (+)-Gama-Tocopherol; Zinc.
Boundary reactions, extracellular, both ways: Calcium; Chloride; D-Glucose; Water; Proton; L-Histidine; L-Isoleucine; Potassium; L-Leucine; L-Lysine; L-Methionine; Sodium; Ammonium; Oxygen; L-Phenylalanine; Orthophosphate; (R)-Pantothenate; Pyridoxine; All-Trans-Retinoate; Riboflavin; Sulfate; Thiamin; L-Threonine; L-Tryptophan; L-Valine.
Boundary reactions, extracellular, closed by default: Deoxycytidine; (R)-Lactate; Oxaloacetate.